Oxidative Phosphorylation in Saccharomyces cerevisiae S288C
Subsystem of iMM904_NADcorrected_1127_FTHFLm_YPD (tlawrence3/Tasmanian-Devil), a genome-scale metabolic model of Saccharomyces cerevisiae S288C. It holds 16 reactions and 60 genes.

- ADP [mitochondrion] + 3 H [cytoplasm] + Phosphate [mitochondrion] => ATP [mitochondrion] + H2O [mitochondrion] + 2 H [mitochondrion]. ATP synthase mitochondrial (EC 3.6.3.14), encoded by (ATP8 [Q0080] and ATP6 [Q0085] and OLI1 [Q0130] and ATP1 [YBL099W] and ATP3 [YBR039W] and ATP16 [YDL004W] and INH1 [YDL181W] and ATP5 [YDR298C] and ATP17 [YDR377W] and ATP2 [YJR121W] and ATP7 [YKL016C] and ATP14 [YLR295C] and ATP18 [YML081C-A] and ATP4 [YPL078C] and ATP15 [YPL271W]) or (ATP8 [Q0080] and ATP6 [Q0085] and OLI1 [Q0130] and ATP1 [YBL099W] and ATP3 [YBR039W] and ATP16 [YDL004W] and INH1 [YDL181W] and ATP5 [YDR298C] and TIM11 [YDR322C-A] and ATP17 [YDR377W] and ATP2 [YJR121W] and ATP7 [YKL016C] and ATP14 [YLR295C] and ATP18 [YML081C-A] and ATP19 [YOL077W-A] and ATP4 [YPL078C] and ATP15 [YPL271W] and ATP20 [YPR020W]).
- Formate [cytoplasm] + H [cytoplasm] + Ubiquinone_6 [mitochondrion] => CO2 [cytoplasm] + Ubiquinol_6 [mitochondrion]. formate dehydrogenase cytosolicmitochondrial (EC 1.2.2.1), no gene assigned.
- Fumarate + H2O <=> L_Malate in the cytoplasm. fumarase (EC 4.2.1.2), encoded by FUM1 [YPL262W].
- L_Malate + Nicotinamide adenine dinucleotide <=> H + Nicotinamide adenine dinucleotide reduced + Oxaloacetate in the cytoplasm. malate dehydrogenase (EC 1.1.1.299, 1.1.1.37), encoded by MDH2 [YOL126C].
- L_Malate + Nicotinamide adenine dinucleotide <=> H + Nicotinamide adenine dinucleotide reduced + Oxaloacetate in the peroxisome. malate dehydrogenase peroxisomal (EC 1.1.1.299, 1.1.1.37), encoded by MDH3 [YDL078C].
- H [cytoplasm] + Nicotinamide adenine dinucleotide reduced [cytoplasm] + Ubiquinone_6 [mitochondrion] => Nicotinamide adenine dinucleotide [cytoplasm] + Ubiquinol_6 [mitochondrion]. NADH dehydrogenase cytosolicmitochondrial (EC 1.6.99.3), encoded by NDE1 [YMR145C] or NDE2 [YDL085W].
- H + Nicotinamide adenine dinucleotide reduced + Ubiquinone_6 => Nicotinamide adenine dinucleotide + Ubiquinol_6 in the mitochondrion. NADH dehydrogenase mitochondrial (EC 1.6.99.3), encoded by NDI1 [YML120C] or ACP1 [YKL192C].
- H2O + Diphosphate => H + 2 Phosphate in the cytoplasm. inorganic diphosphatase (EC 3.6.1.1), encoded by IPP1 [YBR011C].
- H2O + Diphosphate => H + 2 Phosphate in the mitochondrion. inorganic diphosphatase (EC 3.6.1.1), encoded by PPA2 [YMR267W].
- Flavin adenine dinucleotide reduced + Ubiquinone_6 <=> Flavin adenine dinucleotide oxidized + Ubiquinol_6 in the mitochondrion. succinate dehydrogenase ubiquinone 6 mitochondrial (EC 1.3.5.1), encoded by (SDH4 [YDR178W] and SDH3 [YKL141W] and SDH1 [YKL148C] and SDH2 [YLL041C]) or (SDH3 [YKL141W] and SDH1 [YKL148C] and SDH2 [YLL041C] and SHH4 [YLR164W]) or (SDH4 [YDR178W] and SDH1 [YKL148C] and SDH2 [YLL041C] and SHH3 [YMR118C]) or (SDH4 [YDR178W] and SDH9 [YJL045W] and SDH3 [YKL141W] and SDH2 [YLL041C]).
- 4 Ferrocytochrome_c [mitochondrion] + 6 H [mitochondrion] + O2 [mitochondrion] => 4 Ferricytochrome_c [mitochondrion] + 2 H2O [mitochondrion] + 6 H [cytoplasm]. cytochrome c oxidase mitochondrial, encoded by ((COX1 [Q0045] and COX2 [Q0250] and COX3 [Q0275] and COX9 [YDL067C] and COX4 [YGL187C] and COX13 [YGL191W] and COX6 [YHR051W] and COX12 [YLR038C] and COX8 [YLR395C] and COX7 [YMR256C] and COX5A [YNL052W]) and CYC7 [YEL039C]) or ((COX1 [Q0045] and COX2 [Q0250] and COX3 [Q0275] and COX9 [YDL067C] and COX4 [YGL187C] and COX13 [YGL191W] and COX6 [YHR051W] and COX12 [YLR038C] and COX8 [YLR395C] and COX7 [YMR256C] and COX5A [YNL052W]) and CYC1 [YJR048W]) or ((COX1 [Q0045] and COX2 [Q0250] and COX3 [Q0275] and COX9 [YDL067C] and COX4 [YGL187C] and COX13 [YGL191W] and COX6 [YHR051W] and COX5B [YIL111W] and COX12 [YLR038C] and COX8 [YLR395C] and COX7 [YMR256C]) and CYC1 [YJR048W]) or ((COX1 [Q0045] and COX2 [Q0250] and COX3 [Q0275] and COX9 [YDL067C] and COX4 [YGL187C] and COX13 [YGL191W] and COX6 [YHR051W] and COX5B [YIL111W] and COX12 [YLR038C] and COX8 [YLR395C] and COX7 [YMR256C]) and CYC7 [YEL039C]).
- 2 Ferricytochrome_c [mitochondrion] + 1.5 H [mitochondrion] + Ubiquinol_6 [mitochondrion] => 2 Ferrocytochrome_c [mitochondrion] + 1.5 H [cytoplasm] + Ubiquinone_6 [mitochondrion]. ubiquinol 6 cytochrome c reductase, encoded by ((COB [Q0105] and COR1 [YBL045C] and QCR7 [YDR529C] and RIP1 [YEL024W] and QCR6 [YFR033C] and QCR9 [YGR183C] and QCR10 [YHR001W-A] and QCR8 [YJL166W] and CYT1 [YOR065W] and QCR2 [YPR191W]) and CYC7 [YEL039C]) or ((COB [Q0105] and COR1 [YBL045C] and QCR7 [YDR529C] and RIP1 [YEL024W] and QCR6 [YFR033C] and QCR9 [YGR183C] and QCR10 [YHR001W-A] and QCR8 [YJL166W] and CYT1 [YOR065W] and QCR2 [YPR191W]) and CYC1 [YJR048W]).
- Flavin adenine dinucleotide reduced + Fumarate => Flavin adenine dinucleotide oxidized + Succinate in the mitochondrion. fumarate reductase (EC 1.3.5.1), encoded by OSM1 [YJR051W].
- Flavin adenine dinucleotide oxidized + Succinate <=> Flavin adenine dinucleotide reduced + Fumarate in the mitochondrion. succinate dehydrogenase (EC 1.3.5.1), encoded by (SDH3 [YKL141W] and SDH1 [YKL148C] and SDH2 [YLL041C] and SHH4 [YLR164W]) or (SDH4 [YDR178W] and SDH1 [YKL148C] and SDH2 [YLL041C] and SHH3 [YMR118C]) or (SDH4 [YDR178W] and SDH9 [YJL045W] and SDH3 [YKL141W] and SDH2 [YLL041C]) or (SDH4 [YDR178W] and SDH3 [YKL141W] and SDH1 [YKL148C] and SDH2 [YLL041C]).
- Fumarate + H2O <=> L_Malate in the mitochondrion. fumarase mitochondrial (EC 4.2.1.2), encoded by FUM1 [YPL262W].
- L_Malate + Nicotinamide adenine dinucleotide <=> H + Nicotinamide adenine dinucleotide reduced + Oxaloacetate in the mitochondrion. malate dehydrogenase mitochondrial (EC 1.1.1.299, 1.1.1.37), encoded by MDH1 [YKL085W].